Selenocysteine metabolism in an organism or community that the file does not name
Subsystem of 2016_06_23_gapped_meoh_producing (austinmprince/SystemsBio), a genome-scale metabolic model of an organism or community that the file does not name. It holds 6 reactions and 4 genes.

1. Seryl-tRNA synthetase (selenocysteine) (rxn09249[c0]), EC 6.1.1.11
   ATP + L-Serine + tRNA(SeCys) <-> PPi + AMP + L-Seryl-tRNA(Sec)  (cytosol)
   Genes: MMP0879

2. L-seryl-tRNA(Sec) kinase (rxn11751[c0]), EC 2.7.1.-
   ATP + L-Seryl-tRNA(Sec) <-> ADP + O-Phosphoseryl-tRNA(Sec)  (cytosol)
   Genes: MMP1490

3. O-phosphoseryl-tRNA(Sec) selenium transferase (rxn11752[c0]), EC 2.9.1.-
   3 H+ + Selenophosphate + O-Phosphoseryl-tRNA(Sec) <-> PPi + L-Selenocysteinyl-tRNA(Sec)  (cytosol)
   Genes: MMP0595

4. rxn11950 (rxn11950[c0])
   L-Selenocysteinyl-tRNA(Sec) <-> Selenoprotein  (cytosol)

5. Hydrogen selenide:NADP+ oxidoreductase (rxn11571[c0]), EC 1.8.1.-
   3 H2O + 3 NADP + Selenide <-> 3 H+ + 3 NADPH + Selenite  (cytosol)
   Genes: MMP0959

6. Selenite:NADP+ oxidoreductase (rxn07210[c0]), EC 1.97.1.9
   H2O + NADP + Selenite <-> NADPH + Selenate  (cytosol)